GCA_003697165.2 (dienerlab/2026_strain_course), a genome-scale metabolic model of an organism or community that the file does not name: subsystems with one or two reactions (part 4 of 4)

1. tRNA-guanine:queuine tRNA-ribosyltransferase, EC 2.4.2.29
   Base Q + tRNA guanine <-> H+ + Guanine + tRNA queuine  (cytosol)
   Genes: CP033092_2_3394
Subsystem: queuosine biosynthesis III (queuosine salvage)

1. Endotoxin Synthesis (lauroyl transferase), EC 2.3.1.241
   kdo2-lipid iva + Dodecanoyl-ACP -> ACP + Lauroyl-KDO2-lipid IV(A)  (cytosol)
   Genes: CP033092_2_1417 or CP033092_2_2828
2. Endotoxin Synthesis (myristoyl transferase), EC 2.3.1.243
   Myristoyl-ACP + Lauroyl-KDO2-lipid IV(A) -> ACP + kdo2-lipid a  (cytosol)
   Genes: CP033092_2_2038
Subsystem: (Kdo)2-lipid A biosynthesis I

1. octanoyl-[acp]:protein N6-octanoyltransferase, EC 2.3.1.181
   Octanoyl-ACP + Apoprotein -> H+ + ACP + Protein N6-(octanoyl)lysine  (cytosol)
   Genes: CP033092_2_3203
Subsystem: lipoate biosynthesis and incorporation III (Bacillus)

1. octanoyl-[acp]:protein N6-octanoyltransferase, EC 2.3.1.181
   Octanoyl-ACP + Apoprotein -> H+ + ACP + Protein N6-(octanoyl)lysine  (cytosol)
   Genes: CP033092_2_3203
Subsystem: lipoate biosynthesis and incorporation I

1. rxn07875, EC 1.2.1.86
   H2O + NAD + Geranial <-> 2 H+ + NADH + Geranic acid  (cytosol)
   Genes: CP033092_2_1142 or CP033092_2_117 or CP033092_2_2327 or CP033092_2_2393 or CP033092_2_2416 or CP033092_2_3471
Subsystem: beta myrcene degradation

1. UDP-N-acetyl-D-glucosamine:undecaprenyl-phosphate N-acetyl-D-glucosamine phosphotransferase, EC 2.7.8.33
   UDP-N-acetylglucosamine + Undecaprenylphosphate <-> UMP + Undecaprenyl diphospho N-acetyl-glucosamine  (cytosol)
   Genes: CP033092_2_4518
Subsystem: Escherichia coli serotype O:86 O antigen biosynthesis

1. UDP-N-acetyl-D-glucosamine:undecaprenyl-phosphate N-acetyl-D-glucosamine phosphotransferase, EC 2.7.8.33
   UDP-N-acetylglucosamine + Undecaprenylphosphate <-> UMP + Undecaprenyl diphospho N-acetyl-glucosamine  (cytosol)
   Genes: CP033092_2_4518
Subsystem: Escherichia coli serotype O:104 O antigen biosynthesis

1. UDP-N-acetyl-D-glucosamine:undecaprenyl-phosphate N-acetyl-D-glucosamine phosphotransferase, EC 2.7.8.33
   UDP-N-acetylglucosamine + Undecaprenylphosphate <-> UMP + Undecaprenyl diphospho N-acetyl-glucosamine  (cytosol)
   Genes: CP033092_2_4518
Subsystem: Escherichia coli serotype O:9a O antigen biosynthesis

1. UDP-N-acetyl-D-glucosamine:undecaprenyl-phosphate N-acetyl-D-glucosamine phosphotransferase, EC 2.7.8.33
   UDP-N-acetylglucosamine + Undecaprenylphosphate <-> UMP + Undecaprenyl diphospho N-acetyl-glucosamine  (cytosol)
   Genes: CP033092_2_4518
Subsystem: Escherichia coli serotype O:77/Salmonella enterica serotype O:6,14 O antigen biosynthesis

1. UDP-N-acetyl-D-glucosamine:undecaprenyl-phosphate N-acetyl-D-glucosamine phosphotransferase, EC 2.7.8.33
   UDP-N-acetylglucosamine + Undecaprenylphosphate <-> UMP + Undecaprenyl diphospho N-acetyl-glucosamine  (cytosol)
   Genes: CP033092_2_4518
Subsystem: Salmonella enterica serotype O:18 O antigen biosynthesis

1. UDP-N-acetyl-D-glucosamine:undecaprenyl-phosphate N-acetyl-D-glucosamine phosphotransferase, EC 2.7.8.33
   UDP-N-acetylglucosamine + Undecaprenylphosphate <-> UMP + Undecaprenyl diphospho N-acetyl-glucosamine  (cytosol)
   Genes: CP033092_2_4518
Subsystem: Salmonella enterica serotype O:6,7 O antigen biosynthesis

1. UDP-N-acetyl-D-glucosamine:undecaprenyl-phosphate N-acetyl-D-glucosamine phosphotransferase, EC 2.7.8.33
   UDP-N-acetylglucosamine + Undecaprenylphosphate <-> UMP + Undecaprenyl diphospho N-acetyl-glucosamine  (cytosol)
   Genes: CP033092_2_4518
Subsystem: Escherichia coli serotype O:15 O antigen biosynthesis

1. UDP-N-acetyl-D-glucosamine:undecaprenyl-phosphate N-acetyl-D-glucosamine phosphotransferase, EC 2.7.8.33
   UDP-N-acetylglucosamine + Undecaprenylphosphate <-> UMP + Undecaprenyl diphospho N-acetyl-glucosamine  (cytosol)
   Genes: CP033092_2_4518
Subsystem: Escherichia coli serotype O:7 O antigen biosynthesis

1. UDP-N-acetyl-D-glucosamine:undecaprenyl-phosphate N-acetyl-D-glucosamine phosphotransferase, EC 2.7.8.33
   UDP-N-acetylglucosamine + Undecaprenylphosphate <-> UMP + Undecaprenyl diphospho N-acetyl-glucosamine  (cytosol)
   Genes: CP033092_2_4518
Subsystem: Escherichia coli serotype O:8 O antigen biosynthesis

1. UDP-N-acetyl-D-glucosamine:undecaprenyl-phosphate N-acetyl-D-glucosamine phosphotransferase, EC 2.7.8.33
   UDP-N-acetylglucosamine + Undecaprenylphosphate <-> UMP + Undecaprenyl diphospho N-acetyl-glucosamine  (cytosol)
   Genes: CP033092_2_4518
Subsystem: Escherichia coli serotype O:55/Salmonella enterica serotype O:50 O antigen biosynthesis

1. UDP-N-acetyl-D-glucosamine:undecaprenyl-phosphate N-acetyl-D-glucosamine phosphotransferase, EC 2.7.8.33
   UDP-N-acetylglucosamine + Undecaprenylphosphate <-> UMP + Undecaprenyl diphospho N-acetyl-glucosamine  (cytosol)
   Genes: CP033092_2_4518
Subsystem: Escherichia coli serotype O:56 O antigen biosynthesis

1. UDP-N-acetyl-D-glucosamine:undecaprenyl-phosphate N-acetyl-D-glucosamine phosphotransferase, EC 2.7.8.33
   UDP-N-acetylglucosamine + Undecaprenylphosphate <-> UMP + Undecaprenyl diphospho N-acetyl-glucosamine  (cytosol)
   Genes: CP033092_2_4518
Subsystem: Escherichia coli serotype O:107 O antigen biosynthesis

1. UDP-N-acetyl-D-glucosamine:undecaprenyl-phosphate N-acetyl-D-glucosamine phosphotransferase, EC 2.7.8.33
   UDP-N-acetylglucosamine + Undecaprenylphosphate <-> UMP + Undecaprenyl diphospho N-acetyl-glucosamine  (cytosol)
   Genes: CP033092_2_4518
Subsystem: Escherichia coli serotype O:117 O antigen biosynthesis

1. UDP-N-acetyl-D-glucosamine:undecaprenyl-phosphate N-acetyl-D-glucosamine phosphotransferase, EC 2.7.8.33
   UDP-N-acetylglucosamine + Undecaprenylphosphate <-> UMP + Undecaprenyl diphospho N-acetyl-glucosamine  (cytosol)
   Genes: CP033092_2_4518
Subsystem: Escherichia coli serotype O:111/Salmonella enterica serotype O:35 O antigen biosynthesis

1. UDP-N-acetyl-D-glucosamine:undecaprenyl-phosphate N-acetyl-D-glucosamine phosphotransferase, EC 2.7.8.33
   UDP-N-acetylglucosamine + Undecaprenylphosphate <-> UMP + Undecaprenyl diphospho N-acetyl-glucosamine  (cytosol)
   Genes: CP033092_2_4518
Subsystem: Escherichia coli serotype O:128 O antigen biosynthesis

1. UDP-N-acetyl-D-glucosamine:undecaprenyl-phosphate N-acetyl-D-glucosamine phosphotransferase, EC 2.7.8.33
   UDP-N-acetylglucosamine + Undecaprenylphosphate <-> UMP + Undecaprenyl diphospho N-acetyl-glucosamine  (cytosol)
   Genes: CP033092_2_4518
Subsystem: Escherichia coli serotype O:157/Salmonella enterica serotype O:30 O antigen biosynthesis

1. UDP-N-acetyl-D-glucosamine:undecaprenyl-phosphate N-acetyl-D-glucosamine phosphotransferase, EC 2.7.8.33
   UDP-N-acetylglucosamine + Undecaprenylphosphate <-> UMP + Undecaprenyl diphospho N-acetyl-glucosamine  (cytosol)
   Genes: CP033092_2_4518
Subsystem: Escherichia coli serotype O:152 O antigen biosynthesis

1. UDP-N-acetyl-D-glucosamine:undecaprenyl-phosphate N-acetyl-D-glucosamine phosphotransferase, EC 2.7.8.33
   UDP-N-acetylglucosamine + Undecaprenylphosphate <-> UMP + Undecaprenyl diphospho N-acetyl-glucosamine  (cytosol)
   Genes: CP033092_2_4518
Subsystem: Salmonella enterica serotype O:13 O antigen biosynthesis

1. UDP-N-acetyl-D-glucosamine:undecaprenyl-phosphate N-acetyl-D-glucosamine phosphotransferase, EC 2.7.8.33
   UDP-N-acetylglucosamine + Undecaprenylphosphate <-> UMP + Undecaprenyl diphospho N-acetyl-glucosamine  (cytosol)
   Genes: CP033092_2_4518
Subsystem: Escherichia coli serotype O:127 O antigen biosynthesis

1. UDP-N-acetyl-D-glucosamine:undecaprenyl-phosphate N-acetyl-D-glucosamine phosphotransferase, EC 2.7.8.33
   UDP-N-acetylglucosamine + Undecaprenylphosphate <-> UMP + Undecaprenyl diphospho N-acetyl-glucosamine  (cytosol)
   Genes: CP033092_2_4518
Subsystem: Shigella boydii serotype 6 O antigen biosynthesis

1. UDP-N-acetyl-D-glucosamine:undecaprenyl-phosphate N-acetyl-D-glucosamine phosphotransferase, EC 2.7.8.33
   UDP-N-acetylglucosamine + Undecaprenylphosphate <-> UMP + Undecaprenyl diphospho N-acetyl-glucosamine  (cytosol)
   Genes: CP033092_2_4518
Subsystem: Escherichia coli serotype O:169 O antigen biosynthesis

1. UDP-N-acetyl-D-glucosamine:undecaprenyl-phosphate N-acetyl-D-glucosamine phosphotransferase, EC 2.7.8.33
   UDP-N-acetylglucosamine + Undecaprenylphosphate <-> UMP + Undecaprenyl diphospho N-acetyl-glucosamine  (cytosol)
   Genes: CP033092_2_4518
Subsystem: Escherichia coli serotype O:183/Shigella boydii serotype O:10 O antigen biosynthesis

1. UDP-N-acetyl-D-glucosamine:undecaprenyl-phosphate N-acetyl-D-glucosamine phosphotransferase, EC 2.7.8.33
   UDP-N-acetylglucosamine + Undecaprenylphosphate <-> UMP + Undecaprenyl diphospho N-acetyl-glucosamine  (cytosol)
   Genes: CP033092_2_4518
Subsystem: Escherichia coli serotype O:21/Salmonella enterica serotype O:38 O antigen biosynthesis

1. UDP-N-acetyl-D-glucosamine:undecaprenyl-phosphate N-acetyl-D-glucosamine phosphotransferase, EC 2.7.8.33
   UDP-N-acetylglucosamine + Undecaprenylphosphate <-> UMP + Undecaprenyl diphospho N-acetyl-glucosamine  (cytosol)
   Genes: CP033092_2_4518
Subsystem: Salmonella enterica serotype O:39 O antigen biosynthesis

1. UDP-N-acetyl-D-glucosamine:undecaprenyl-phosphate N-acetyl-D-glucosamine phosphotransferase, EC 2.7.8.33
   UDP-N-acetylglucosamine + Undecaprenylphosphate <-> UMP + Undecaprenyl diphospho N-acetyl-glucosamine  (cytosol)
   Genes: CP033092_2_4518
Subsystem: Escherichia coli serotype O:71/Salmonella enterica serotype O:28ac O antigen biosynthesis

1. UDP-N-acetyl-D-glucosamine:undecaprenyl-phosphate N-acetyl-D-glucosamine phosphotransferase, EC 2.7.8.33
   UDP-N-acetylglucosamine + Undecaprenylphosphate <-> UMP + Undecaprenyl diphospho N-acetyl-glucosamine  (cytosol)
   Genes: CP033092_2_4518
Subsystem: Escherichia coli serotype O:51/Salmonella enterica serotype O:57 O antigen biosynthesis

1. UDP-N-acetyl-D-glucosamine:undecaprenyl-phosphate N-acetyl-D-glucosamine phosphotransferase, EC 2.7.8.33
   UDP-N-acetylglucosamine + Undecaprenylphosphate <-> UMP + Undecaprenyl diphospho N-acetyl-glucosamine  (cytosol)
   Genes: CP033092_2_4518
Subsystem: Escherichia coli serotype O:177 O antigen biosynthesis

1. UDP-N-acetyl-D-glucosamine:undecaprenyl-phosphate N-acetyl-D-glucosamine phosphotransferase, EC 2.7.8.33
   UDP-N-acetylglucosamine + Undecaprenylphosphate <-> UMP + Undecaprenyl diphospho N-acetyl-glucosamine  (cytosol)
   Genes: CP033092_2_4518
Subsystem: Escherichia coli serotype O:9 O antigen biosynthesis

1. UDP-N-acetyl-D-glucosamine:undecaprenyl-phosphate N-acetyl-D-glucosamine phosphotransferase, EC 2.7.8.33
   UDP-N-acetylglucosamine + Undecaprenylphosphate <-> UMP + Undecaprenyl diphospho N-acetyl-glucosamine  (cytosol)
   Genes: CP033092_2_4518
Subsystem: Escherichia coli serotype O:2 O antigen biosynthesis

1. UDP-N-acetyl-D-glucosamine:undecaprenyl-phosphate N-acetyl-D-glucosamine phosphotransferase, EC 2.7.8.33
   UDP-N-acetylglucosamine + Undecaprenylphosphate <-> UMP + Undecaprenyl diphospho N-acetyl-glucosamine  (cytosol)
   Genes: CP033092_2_4518
Subsystem: Escherichia coli serotype O:50 O antigen biosynthesis

1. UDP-N-acetyl-D-glucosamine:undecaprenyl-phosphate N-acetyl-D-glucosamine phosphotransferase, EC 2.7.8.33
   UDP-N-acetylglucosamine + Undecaprenylphosphate <-> UMP + Undecaprenyl diphospho N-acetyl-glucosamine  (cytosol)
   Genes: CP033092_2_4518
Subsystem: Escherichia coli serotype O:149/Shigella boydii serotype O1 O antigen biosynthesis

1. UDP-N-acetyl-D-glucosamine:undecaprenyl-phosphate N-acetyl-D-glucosamine phosphotransferase, EC 2.7.8.33
   UDP-N-acetylglucosamine + Undecaprenylphosphate <-> UMP + Undecaprenyl diphospho N-acetyl-glucosamine  (cytosol)
   Genes: CP033092_2_4518
Subsystem: Escherichia coli serotype O:52 O antigen biosynthesis

1. UDP-N-acetyl-D-glucosamine:undecaprenyl-phosphate N-acetyl-D-glucosamine phosphotransferase, EC 2.7.8.33
   UDP-N-acetylglucosamine + Undecaprenylphosphate <-> UMP + Undecaprenyl diphospho N-acetyl-glucosamine  (cytosol)
   Genes: CP033092_2_4518
Subsystem: Escherichia coli serotype O:49 O antigen biosynthesis

1. UDP-N-acetyl-D-glucosamine:undecaprenyl-phosphate N-acetyl-D-glucosamine phosphotransferase, EC 2.7.8.33
   UDP-N-acetylglucosamine + Undecaprenylphosphate <-> UMP + Undecaprenyl diphospho N-acetyl-glucosamine  (cytosol)
   Genes: CP033092_2_4518
Subsystem: H. pylori 26695 O-antigen biosynthesis

1. L-alanyl-gamma-glutamate epimerase, EC 5.1.1.20
   L-alanine-D-glutamate <-> L-alanine-L-glutamate  (cytosol)
   Genes: CP033092_2_1290 or CP033092_2_2456
Subsystem: nitrogen fixation I (ferredoxin)

1. L-alanyl-gamma-glutamate epimerase, EC 5.1.1.20
   L-alanine-D-glutamate <-> L-alanine-L-glutamate  (cytosol)
   Genes: CP033092_2_1290 or CP033092_2_2456
Subsystem: nitrogen fixation II (flavodoxin)

1. 1,4-dihydroxy-2-naphthoate octaprenyltransferase, EC 2.5.1.74
   1-4-Dihydroxy-2-naphthoate + Farnesylfarnesylgeraniol -> PPi + CO2 + 2-Demethylmenaquinol 8  (cytosol)
   Genes: CP033092_2_4358
2. 1-4-dihydroxy-2-naphthoate-hexaprenyltransferase, EC 2.5.1.74
   1-4-Dihydroxy-2-naphthoate + all-trans-Hexaprenyl diphosphate -> PPi + CO2 + 2-[(2E,6E,10E,14E,18E)-3,7,11,15,19,23-hexamethyltetracosa-2,6,10,14,18,22-hexaen-1-yl]naphthalene-1,4-diol  (cytosol)
   Genes: CP033092_2_4358
Subsystem: demethylmenaquinol-9 biosynthesis

1. 1,4-dihydroxy-2-naphthoate octaprenyltransferase, EC 2.5.1.74
   1-4-Dihydroxy-2-naphthoate + Farnesylfarnesylgeraniol -> PPi + CO2 + 2-Demethylmenaquinol 8  (cytosol)
   Genes: CP033092_2_4358
2. 1-4-dihydroxy-2-naphthoate-hexaprenyltransferase, EC 2.5.1.74
   1-4-Dihydroxy-2-naphthoate + all-trans-Hexaprenyl diphosphate -> PPi + CO2 + 2-[(2E,6E,10E,14E,18E)-3,7,11,15,19,23-hexamethyltetracosa-2,6,10,14,18,22-hexaen-1-yl]naphthalene-1,4-diol  (cytosol)
   Genes: CP033092_2_4358
Subsystem: demethylmenaquinol-8 biosynthesis I

1. 1,4-dihydroxy-2-naphthoate octaprenyltransferase, EC 2.5.1.74
   1-4-Dihydroxy-2-naphthoate + Farnesylfarnesylgeraniol -> PPi + CO2 + 2-Demethylmenaquinol 8  (cytosol)
   Genes: CP033092_2_4358
2. 1-4-dihydroxy-2-naphthoate-hexaprenyltransferase, EC 2.5.1.74
   1-4-Dihydroxy-2-naphthoate + all-trans-Hexaprenyl diphosphate -> PPi + CO2 + 2-[(2E,6E,10E,14E,18E)-3,7,11,15,19,23-hexamethyltetracosa-2,6,10,14,18,22-hexaen-1-yl]naphthalene-1,4-diol  (cytosol)
   Genes: CP033092_2_4358
Subsystem: demethylmenaquinol-6 biosynthesis I

1. 1,4-dihydroxy-2-naphthoate octaprenyltransferase, EC 2.5.1.74
   1-4-Dihydroxy-2-naphthoate + Farnesylfarnesylgeraniol -> PPi + CO2 + 2-Demethylmenaquinol 8  (cytosol)
   Genes: CP033092_2_4358
2. 1-4-dihydroxy-2-naphthoate-hexaprenyltransferase, EC 2.5.1.74
   1-4-Dihydroxy-2-naphthoate + all-trans-Hexaprenyl diphosphate -> PPi + CO2 + 2-[(2E,6E,10E,14E,18E)-3,7,11,15,19,23-hexamethyltetracosa-2,6,10,14,18,22-hexaen-1-yl]naphthalene-1,4-diol  (cytosol)
   Genes: CP033092_2_4358
Subsystem: demethylmenaquinol-4 biosynthesis

1. Formate-hydrogen lyase
   H+ + Formate -> CO2 + H2  (cytosol)
   Genes: CP033092_2_1079 and CP033092_2_1080 and CP033092_2_1081 and CP033092_2_1082 and CP033092_2_1084
Subsystem: hydrogen production V

1. L-galactonate oxidoreductase, EC 1.1.1.414
   NAD + L-Galactonate <-> H+ + NADH + D-Tagaturonate  (cytosol)
   Genes: CP033092_2_3813 or CP033092_2_695
Subsystem: L-galactonate degradation

1. ATP:(R)-glycerate 2-phosphotransferase, EC 2.7.1.165
   ATP + Glycerate -> H+ + ADP + 2-Phospho-D-glycerate  (cytosol)
   Genes: CP033092_2_3287 or CP033092_2_587
Subsystem: 2-O-alpha-mannosyl-D-glycerate degradation

1. Glycolate oxidase, EC 1.1.99.14
   Glycolate + Ubiquinone-8 -> Glyoxalate + Ubiquinol-8  (cytosol)
   Genes: CP033092_2_739 and CP033092_2_740 and CP033092_2_741
2. Glycolate:(FAD) 2-oxidoreductase, EC 1.1.99.14
   H+ + FAD + Glycolate -> Glyoxalate + FADH2  (cytosol)
   Genes: CP033092_2_739 and CP033092_2_740 and CP033092_2_741
Subsystem: glycolate and glyoxylate degradation III

1. beta-ketoacyl-ACP synthase (2), EC 2.3.1.180
   H+ + Acetyl-CoA + Malonyl-acyl-carrierprotein- -> CO2 + CoA + Acetoacetyl-ACP  (cytosol)
   Genes: CP033092_2_2792
Subsystem: creatinine degradation III

1. malonyl-[acyl-carrier-protein] carboxy-lyase, EC 2.3.1.-, 2.3.1.41, 4.1.1.-
   H+ + Malonyl-acyl-carrierprotein- -> CO2 + Acetyl-ACP  (cytosol)
Subsystem: malonate degradation I (biotin-independent)

1. Nucleoside triphosphate pyrophosphorylase (dttp), EC 3.6.1.55
   H2O + TTP -> PPi + 2 H+ + dTMP  (cytosol)
   Genes: CP033092_2_3671
Subsystem: CMP-pseudaminate biosynthesis

1. Nucleoside triphosphate pyrophosphorylase (dttp), EC 3.6.1.55
   H2O + TTP -> PPi + 2 H+ + dTMP  (cytosol)
   Genes: CP033092_2_3671
Subsystem: 8-oxo-(d)GTP detoxification I

1. (2E,6E)-farnesyl-diphosphate:isopentenyl-diphosphate farnesyltranstransferase (adding 5 isopentenyl units), EC 2.5.1.90
   5 Isopentenyldiphosphate + Farnesyldiphosphate -> 5 PPi + 5 H+ + Farnesylfarnesylgeraniol  (cytosol)
   Genes: CP033092_2_530
Subsystem: octaprenyl diphosphate biosynthesis

1. pyruvic (cytochrome b1) dehydrogenase, EC 1.2.5.1
   H2O + Pyruvate + Ubiquinone-8 -> CO2 + Acetate + Ubiquinol-8  (cytosol)
   Genes: CP033092_2_27 or CP033092_2_2991 or CP033092_2_3692 or CP033092_2_4531
2. ubiquinol oxidase (H+-transporting), EC 7.1.1.3
   5 H+ [cytosol] + O2 [cytosol] + 2 Ubiquinol-8 [cytosol] -> 2 H2O [cytosol] + 5 H+ [extracellular space] + 2 Ubiquinone-8 [cytosol]
   Genes: (CP033092_2_2888 or CP033092_2_3121) and (CP033092_2_2889 or CP033092_2_3122 or CP033092_2_3369)
Subsystem: pyruvate to cytochrome bo oxidase electron transfer

1. pyruvic (cytochrome b1) dehydrogenase, EC 1.2.5.1
   H2O + Pyruvate + Ubiquinone-8 -> CO2 + Acetate + Ubiquinol-8  (cytosol)
   Genes: CP033092_2_27 or CP033092_2_2991 or CP033092_2_3692 or CP033092_2_4531
2. ubiquinol oxidase, EC 7.1.1.7
   4 H+ [cytosol] + O2 [cytosol] + 2 Ubiquinol-8 [cytosol] -> 2 H2O [cytosol] + 4 H+ [extracellular space] + 2 Ubiquinone-8 [cytosol]
   Genes: (CP033092_2_2888 or CP033092_2_3121) and (CP033092_2_2889 or CP033092_2_3122)
Subsystem: pyruvate to cytochrome bd oxidase electron transfer

1. ATP:3'-dephospho-CoA 5-triphosphoribosyltransferase, EC 2.4.2.52
   ATP + Dephospho-CoA <-> Adenine + 2'-(5''-triphosphoribosyl)-3'-dephospho-CoA  (cytosol)
   Genes: CP033092_2_3218
Subsystem: malonate decarboxylase activation

1. (2E,6E)-farnesyl-diphosphate:isopentenyl-diphosphate farnesyltranstransferase (adding 7 isopentenyl units), EC 2.5.1.91
   7 Isopentenyldiphosphate + Farnesyldiphosphate -> 7 PPi + 7 H+ + all trans Decaprenyl diphosphate  (cytosol)
   Genes: CP033092_2_530
Subsystem: all-trans-decaprenyl diphosphate biosynthesis

1. rxn11040, EC 1.1.1.44
   NAD + 6-Phospho-D-gluconate -> CO2 + NADH + D-Ribulose5-phosphate  (cytosol)
   Genes: CP033092_2_1851
Subsystem: L-arginine degradation VII (arginase 3 pathway)

1. rxn11040, EC 1.1.1.44
   NAD + 6-Phospho-D-gluconate -> CO2 + NADH + D-Ribulose5-phosphate  (cytosol)
   Genes: CP033092_2_1851
Subsystem: L-ornithine degradation I (L-proline biosynthesis)

1. rxn11040, EC 1.1.1.44
   NAD + 6-Phospho-D-gluconate -> CO2 + NADH + D-Ribulose5-phosphate  (cytosol)
   Genes: CP033092_2_1851
Subsystem: L-proline biosynthesis II (from arginine)

1. malolactic enzyme, EC 4.1.1.101
   H+ + L-Malate -> CO2 + L-Lactate  (cytosol)
   Genes: CP033092_2_1351 or CP033092_2_2360
Subsystem: L-malate degradation I

1. NarA, EC 1.7.5.1
   Nitrate + Ubiquinol-8 -> H2O + Nitrite + Ubiquinone-8  (cytosol)
   Genes: (CP033092_2_2371 or CP033092_2_2612) and (CP033092_2_2372 or CP033092_2_2611) and (CP033092_2_2374 or CP033092_2_2609)
Subsystem: nitrate reduction I (denitrification)

1. NarA, EC 1.7.5.1
   Nitrate + Ubiquinol-8 -> H2O + Nitrite + Ubiquinone-8  (cytosol)
   Genes: (CP033092_2_2371 or CP033092_2_2612) and (CP033092_2_2372 or CP033092_2_2611) and (CP033092_2_2374 or CP033092_2_2609)
Subsystem: nitrate reduction VII (denitrification)

1. NarA, EC 1.7.5.1
   Nitrate + Ubiquinol-8 -> H2O + Nitrite + Ubiquinone-8  (cytosol)
   Genes: (CP033092_2_2371 or CP033092_2_2612) and (CP033092_2_2372 or CP033092_2_2611) and (CP033092_2_2374 or CP033092_2_2609)
Subsystem: nitrate reduction III (dissimilatory)

1. NarA, EC 1.7.5.1
   Nitrate + Ubiquinol-8 -> H2O + Nitrite + Ubiquinone-8  (cytosol)
   Genes: (CP033092_2_2371 or CP033092_2_2612) and (CP033092_2_2372 or CP033092_2_2611) and (CP033092_2_2374 or CP033092_2_2609)
Subsystem: nitrate reduction VIII (dissimilatory)

1. (R)-4'-Phosphopantothenate:L-cysteine ligase, EC 6.3.2.5
   ATP + L-Cysteine + 4-phosphopantothenate -> PPi + 2 H+ + AMP + (R)-4'-Phosphopantothenoyl-L-cysteine  (cytosol)
   Genes: CP033092_2_68
Subsystem: taurine biosynthesis II

1. 1-hydroxyphenazine synthase, EC 4.1.3.34
   H+ + O2 + NADH + phenazine-1-carboxylic acid <-> H2O + CO2 + NAD + 1-hydroxyphenazine  (cytosol)
   Genes: (CP033092_2_3215 and CP033092_2_3216) or CP033092_2_2191 or CP033092_2_3731
Subsystem: 4-toluenecarboxylate degradation

1. phenazine-1-carboxylic acid synthesis, step 2, EC 1.1.1.399
   H2O + 2-amino-2-deoxyisochorismic acid -> H+ + Pyruvate + trans-2,3-dihydro-3-hydroxyanthranilic acid  (cytosol)
   Genes: CP033092_2_301 or CP033092_2_3236 or CP033092_2_886
Subsystem: phenazine-1-carboxylate biosynthesis

1. phenazine-1-carboxylic acid synthesis, step 2, EC 1.1.1.399
   H2O + 2-amino-2-deoxyisochorismic acid -> H+ + Pyruvate + trans-2,3-dihydro-3-hydroxyanthranilic acid  (cytosol)
   Genes: CP033092_2_301 or CP033092_2_3236 or CP033092_2_886
Subsystem: validamycin biosynthesis

1. phenazine-1-carboxylic acid synthesis, step 2, EC 1.1.1.399
   H2O + 2-amino-2-deoxyisochorismic acid -> H+ + Pyruvate + trans-2,3-dihydro-3-hydroxyanthranilic acid  (cytosol)
   Genes: CP033092_2_301 or CP033092_2_3236 or CP033092_2_886
Subsystem: D-threitol degradation

1. phenazine-1-carboxylic acid synthesis, step 2, EC 1.1.1.399
   H2O + 2-amino-2-deoxyisochorismic acid -> H+ + Pyruvate + trans-2,3-dihydro-3-hydroxyanthranilic acid  (cytosol)
   Genes: CP033092_2_301 or CP033092_2_3236 or CP033092_2_886
Subsystem: L-threitol degradation

1. phenazine-1-carboxylic acid synthesis, step 2, EC 1.1.1.399
   H2O + 2-amino-2-deoxyisochorismic acid -> H+ + Pyruvate + trans-2,3-dihydro-3-hydroxyanthranilic acid  (cytosol)
   Genes: CP033092_2_301 or CP033092_2_3236 or CP033092_2_886
Subsystem: erythritol degradation II

1. phenazine-1-carboxylic acid synthesis, step 2, EC 1.1.1.399
   H2O + 2-amino-2-deoxyisochorismic acid -> H+ + Pyruvate + trans-2,3-dihydro-3-hydroxyanthranilic acid  (cytosol)
   Genes: CP033092_2_301 or CP033092_2_3236 or CP033092_2_886
Subsystem: erythritol degradation I

1. phenazine-1-carboxylic acid synthesis, step 2, EC 1.1.1.399
   H2O + 2-amino-2-deoxyisochorismic acid -> H+ + Pyruvate + trans-2,3-dihydro-3-hydroxyanthranilic acid  (cytosol)
   Genes: CP033092_2_301 or CP033092_2_3236 or CP033092_2_886
Subsystem: D-apionate degradation II (RLP decarboxylase)

1. phenazine-1-carboxylic acid synthesis, step 2, EC 1.1.1.399
   H2O + 2-amino-2-deoxyisochorismic acid -> H+ + Pyruvate + trans-2,3-dihydro-3-hydroxyanthranilic acid  (cytosol)
   Genes: CP033092_2_301 or CP033092_2_3236 or CP033092_2_886
Subsystem: D-apionate degradation I (xylose isomerase family decarboxylase)

1. phenazine-1-carboxylic acid synthesis, step 2, EC 1.1.1.399
   H2O + 2-amino-2-deoxyisochorismic acid -> H+ + Pyruvate + trans-2,3-dihydro-3-hydroxyanthranilic acid  (cytosol)
   Genes: CP033092_2_301 or CP033092_2_3236 or CP033092_2_886
Subsystem: diazepinomicin biosynthesis

1. L-methionine:2-oxo-acid aminotransferase, EC 2.6.1.88
   L-Methionine + 2-Oxo acid <-> H+ + 4-methylthio 2-oxobutyrate + L-Amino acid  (cytosol)
   Genes: CP033092_2_1416 or CP033092_2_2931 or CP033092_2_3230 or CP033092_2_4223
Subsystem: dimethylsulfoniopropanoate biosynthesis III (algae and phytoplankton)

1. UDP-glucose:1,4-beta-D-glucan 4-beta-D-glucosyltransferase, EC 2.4.1.12
   UDP-glucose -> UDP + Cellulose  (cytosol)
   Genes: CP033092_2_172 or CP033092_2_173
Subsystem: cellulose biosynthesis

1. ADP-dependent NAD(P)H-hydrate dehydratase, EC 4.2.1.136
   ADP + (6S)-6-beta-Hydroxy-1,4,5,6-tetrahydronicotinamide-adenine dinucleotide 2'-phosphate -> Phosphate + 3 H+ + AMP + NADPH  (cytosol)
   Genes: CP033092_2_4024
2. ADP-dependent NAD(P)H-hydrate dehydratase, EC 4.2.1.136
   ADP + (6S)-6-beta-Hydroxy-1,4,5,6-tetrahydronicotinamide-adenine dinucleotide -> Phosphate + 2 H+ + NADH + AMP  (cytosol)
   Genes: CP033092_2_4024
Subsystem: NADH repair (prokaryotes)

1. ADP-dependent NAD(P)H-hydrate dehydratase, EC 4.2.1.136
   ADP + (6S)-6-beta-Hydroxy-1,4,5,6-tetrahydronicotinamide-adenine dinucleotide 2'-phosphate -> Phosphate + 3 H+ + AMP + NADPH  (cytosol)
   Genes: CP033092_2_4024
2. ADP-dependent NAD(P)H-hydrate dehydratase, EC 4.2.1.136
   ADP + (6S)-6-beta-Hydroxy-1,4,5,6-tetrahydronicotinamide-adenine dinucleotide -> Phosphate + 2 H+ + NADH + AMP  (cytosol)
   Genes: CP033092_2_4024
Subsystem: NADPH repair (prokaryotes)

1. RXN-2102, EC 3.1.1.11
   3 H2O + Methylesterified-homogalacturonan-c0 -> 3 H+ + 3 Methanol + 1-4-alpha-D-galacturonosyl  (cytosol)
   Genes: CP033092_2_3088
Subsystem: pectin degradation I

1. RXN-9739, EC 1.6.98.-
   H+ + NADH + DMSO -> H2O + NAD + Methyl sulfide  (cytosol)
   Genes: (CP033092_2_151 or CP033092_2_2021 or CP033092_2_2296 or CP033092_2_2297 or CP033092_2_2878 or CP033092_2_2962) and (CP033092_2_2294 or CP033092_2_2960) and (CP033092_2_2295 or CP033092_2_2961) and (CP033092_2_2372 or CP033092_2_2611)
Subsystem: dimethyl sulfoxide degradation

1. RXN-9787, EC 2.8.1.7
   L-Cysteine + a [ThiI sulfur-carrier protein]-L-cysteine -> L-Alanine + a ThiI persulfide  (cytosol)
   Genes: CP033092_2_1290 or CP033092_2_2206 or CP033092_2_995
2. RXN-9788, EC 2.8.1.7
   2 Reducedferredoxin + a ThiI persulfide + Adenylated-ThiS-Proteins -> AMP + 2 Oxidizedferredoxin + a [ThiI sulfur-carrier protein]-L-cysteine + C-terminal Gly-NH-CH(2)-C(O)SH residue  (cytosol)
   Genes: CP033092_2_1290 or CP033092_2_2206 or CP033092_2_995
Subsystem: [2Fe-2S] iron-sulfur cluster biosynthesis

1. RXN-9787, EC 2.8.1.7
   L-Cysteine + a [ThiI sulfur-carrier protein]-L-cysteine -> L-Alanine + a ThiI persulfide  (cytosol)
   Genes: CP033092_2_1290 or CP033092_2_2206 or CP033092_2_995
2. RXN-9788, EC 2.8.1.7
   2 Reducedferredoxin + a ThiI persulfide + Adenylated-ThiS-Proteins -> AMP + 2 Oxidizedferredoxin + a [ThiI sulfur-carrier protein]-L-cysteine + C-terminal Gly-NH-CH(2)-C(O)SH residue  (cytosol)
   Genes: CP033092_2_1290 or CP033092_2_2206 or CP033092_2_995
Subsystem: bis(guanylyl molybdopterin) cofactor sulfurylation

1. RXN-9787, EC 2.8.1.7
   L-Cysteine + a [ThiI sulfur-carrier protein]-L-cysteine -> L-Alanine + a ThiI persulfide  (cytosol)
   Genes: CP033092_2_1290 or CP033092_2_2206 or CP033092_2_995
2. RXN-9788, EC 2.8.1.7
   2 Reducedferredoxin + a ThiI persulfide + Adenylated-ThiS-Proteins -> AMP + 2 Oxidizedferredoxin + a [ThiI sulfur-carrier protein]-L-cysteine + C-terminal Gly-NH-CH(2)-C(O)SH residue  (cytosol)
   Genes: CP033092_2_1290 or CP033092_2_2206 or CP033092_2_995
Subsystem: cytidylyl molybdenum cofactor sulfurylation

1. RXN-9787, EC 2.8.1.7
   L-Cysteine + a [ThiI sulfur-carrier protein]-L-cysteine -> L-Alanine + a ThiI persulfide  (cytosol)
   Genes: CP033092_2_1290 or CP033092_2_2206 or CP033092_2_995
2. RXN-9788, EC 2.8.1.7
   2 Reducedferredoxin + a ThiI persulfide + Adenylated-ThiS-Proteins -> AMP + 2 Oxidizedferredoxin + a [ThiI sulfur-carrier protein]-L-cysteine + C-terminal Gly-NH-CH(2)-C(O)SH residue  (cytosol)
   Genes: CP033092_2_1290 or CP033092_2_2206 or CP033092_2_995
Subsystem: L-alanine biosynthesis III

1. myo-Inositol Synthesis, EC 3.1.3.25
   H2O + D-glucose-6-phosphate -> Phosphate + L-Inositol  (cytosol)
   Genes: CP033092_2_1287
Subsystem: phosphatidylinositol biosynthesis I (bacteria)

1. myo-Inositol Synthesis, EC 3.1.3.25
   H2O + D-glucose-6-phosphate -> Phosphate + L-Inositol  (cytosol)
   Genes: CP033092_2_1287
Subsystem: di-myo-inositol phosphate biosynthesis

1. myo-Inositol Synthesis, EC 3.1.3.25
   H2O + D-glucose-6-phosphate -> Phosphate + L-Inositol  (cytosol)
   Genes: CP033092_2_1287
Subsystem: mycothiol biosynthesis

1. choline trimethylamine-lyase (acetaldehyde-forming), EC 4.3.99.4
   Choline -> Acetaldehyde + (CH3)3N  (cytosol)
   Genes: CP033092_2_3039 or CP033092_2_4093 or CP033092_2_4333
Subsystem: choline degradation III

1. 5-hydroxybenzimidazole synthase, EC 4.1.99.23
   NADH + S-Adenosyl-L-methionine + AIR -> Phosphate + H+ + NH3 + NAD + L-Methionine + Formate + 5'-Deoxyadenosine + 5-hydroxybenzimidazole  (cytosol)
   Genes: CP033092_2_4293
Subsystem: 5,6-dimethylbenzimidazole biosynthesis II (anaerobic)

1. 5-hydroxybenzimidazole synthase, EC 4.1.99.23
   NADH + S-Adenosyl-L-methionine + AIR -> Phosphate + H+ + NH3 + NAD + L-Methionine + Formate + 5'-Deoxyadenosine + 5-hydroxybenzimidazole  (cytosol)
   Genes: CP033092_2_4293
Subsystem: PWY-8095

1. 5-hydroxybenzimidazole synthase, EC 4.1.99.23
   NADH + S-Adenosyl-L-methionine + AIR -> Phosphate + H+ + NH3 + NAD + L-Methionine + Formate + 5'-Deoxyadenosine + 5-hydroxybenzimidazole  (cytosol)
   Genes: CP033092_2_4293
Subsystem: PWY-8096

1. 5-hydroxybenzimidazole synthase, EC 4.1.99.23
   NADH + S-Adenosyl-L-methionine + AIR -> Phosphate + H+ + NH3 + NAD + L-Methionine + Formate + 5'-Deoxyadenosine + 5-hydroxybenzimidazole  (cytosol)
   Genes: CP033092_2_4293
Subsystem: PWY-8097

1. 2-iminopropanoate deaminase, EC 3.5.99.10
   H2O + 2-iminiopropanoate -> Pyruvate + NH3  (cytosol)
Subsystem: PWY-8431

1. sulfoquinovose isomerase, EC 5.3.1.31
   6-deoxy-6-sulfo-D-glucopyranose <-> 6-deoxy-6-sulfo-D-fructofuranose  (cytosol)
Subsystem: sulfoquinovose degradation III

1. sulfoquinovose isomerase, EC 5.3.1.31
   6-deoxy-6-sulfo-D-glucopyranose <-> 6-deoxy-6-sulfo-D-fructofuranose  (cytosol)
Subsystem: sulfoquinovose degradation V

1. Na(+)-translocating ferredoxin:NAD(+) oxidoreductase complex
   H+ [cytosol] + NAD [cytosol] + 2 Na+ [cytosol] + 2 Reducedferredoxin [cytosol] -> NADH [cytosol] + 2 Na+ [extracellular space] + 2 Oxidizedferredoxin [cytosol]
   Genes: CP033092_2_2254 and CP033092_2_2255 and CP033092_2_2257
Subsystem: NA-TRANSLOCATING-RNF

1. Extracellular xylooligosaccharide degradation, EC 3.2.1.37
   9 H2O + Xylan-b-1-4-e0 -> 10 Xylose  (extracellular space)
   Genes: CP033092_2_1705 or CP033092_2_2320 or CP033092_2_4570 or CP033092_2_896
Subsystem: (1,4)-beta-D-xylan degradation

1. debranching enzyme, glycogen α-1,6-glucanohydrolase, EC 3.2.1.68
   H2O + Glycogen -> Maltose + Amylotriose  (extracellular space)
   Genes: CP033092_2_287
Subsystem: trehalose biosynthesis V

1. ubiquinol oxidase (H+-transporting), EC 7.1.1.3
   5 H+ [cytosol] + O2 [cytosol] + 2 Ubiquinol-8 [cytosol] -> 2 H2O [cytosol] + 5 H+ [extracellular space] + 2 Ubiquinone-8 [cytosol]
   Genes: (CP033092_2_2888 or CP033092_2_3121) and (CP033092_2_2889 or CP033092_2_3122 or CP033092_2_3369)
Subsystem: D-lactate to cytochrome bo oxidase electron transfer

1. Indoleacetate decarboxylase, EC 4.1.1.115
   H+ + Indoleacetate -> CO2 + Skatole  (cytosol)
   Genes: CP033092_2_3039 or CP033092_2_4093 or CP033092_2_4333
Subsystem: SKATOLE-PWY-GS